Gut microbiome atlas model msp_0221: Reactions with no subsystem (part 1 of 3)
Organism: Acidaminococcus intestini (metagenomic species pangenome msp_0221)
483 reactions.

reaction | equation | compartment | EC | gene rule | PMID
Raffinose:raffinose alpha-D-galactosyltransferase | 2 Melitose <-> Sucrose + 1F-alpha-D-Galactosylraffinose | cytosol | 2.4.1.166 | - | -
Triphosphate phosphohydrolase | Phosphate + PPi -> H2O + Triphosphate | cytosol | 3.6.1.25, 3.6.1.1 | - | -
ATP:polyphosphate phosphotransferase | ADP + H+ + Triphosphate -> ATP + PPi | cytosol | 2.7.4.1 | - | -
adenylate kinase (Inorganic triphosphate) | AMP + H+ + Triphosphate <-> ADP + PPi | cytosol | 2.7.4.3 | - | -
Adenosine 3',5'-bisphosphate 3'(2')-phosphohydrolase | H2O + Adenosine 3-5-bisphosphate -> Phosphate + AMP + H+ | cytosol | 3.1.3.7 | - | -
S-Adenosyl-L-homocysteine aminohydrolase | NH3 + S-Inosyl-L-homocysteine -> H2O + S-Adenosyl-homocysteine + H+ | cytosol | 3.5.4.28 | - | -
uroporphyrinogen methyltransferase | 2 S-Adenosyl-L-methionine + UroporphyrinogenIII <-> 2 S-Adenosyl-homocysteine + 4 H+ + Sirohydrochlorin | cytosol | 2.1.1.107 | - | -
sirohydrochlorin ferrochelatase | Fe2+ + Sirohydrochlorin <-> 2 H+ + Siroheme | cytosol | - | - | -
Biomass_Bacteria | 54.613 H2O + 59.98 ATP + 0.001787 NAD + 4.5e-05 NADH + 0.000335 NADPH + 0.000112 NADP + 0.000168 CoA + 0.01128 NH3 + 0.000223 FAD + 0.000223 Pyridoxal phosphate + 0.000223 S-Adenosyl-L-methionine + 0.000279 Acetyl-CoA + 0.2557 L-Glutamate + 0.000223 Heme + 0.003008 Mn2+ + 0.5953 Glycine + 0.003008 Zn2+ + 0.4991 L-Alanine + 0.2091 GTP + 0.3334 L-Lysine + 0.2342 L-Aspartate + 0.000223 GSH + 0.00376 Sulfate + 0.2874 L-Arginine + 0.1298 CTP + 0.2557 L-Glutamine + 0.2097 L-Serine + 0.000223 TPP + 0.003008 Cu2+ + 0.1493 L-Methionine + 0.1401 UTP + 0.004512 Ca2+ + 0.05523 L-Tryptophan + 0.18 L-Phenylalanine + 0.134 L-Tyrosine + 3.1e-05 Malonyl-CoA + 9.8e-05 Succinyl-CoA + 0.08899 L-Cysteine + 0.000223 Tetrahydrofolate + 0.004512 Cl- + 0.4378 L-Leucine + 0.02481 dATP + 0.03327 Putrescine + 0.0921 L-Histidine + 0.000223 5-10-Methylenetetrahydrofolate + 0.2148 L-Proline + 0.2342 L-Asparagine + 0.003008 Co2+ + 0.4119 L-Valine + 0.2465 L-Threonine + 0.000223 10-Formyltetrahydrofolate + 0.000223 Chorismate + 0.000223 Riboflavin + 0.02561 dGTP + 0.007519 Mg + 0.006744 Spermidine + 0.2823 L-Isoleucine + 0.000223 5-Methyltetrahydrofolate + 0.02561 dCTP + 0.02481 TTP + 0.000223 Siroheme + 5.5e-05 Bactoprenyl diphosphate + 0.006767 Fe2+ + 0.006767 fe3 + 0.001345 two linked disacharide tripeptide murein units (uncrosslinked, middle of chain) + 0.000605 two disacharide linked murein units, tripeptide crosslinked tetrapeptide (A2pm->D-ala) (middle of chain) + 0.005381 two linked disacharide tetrapeptide murein units (uncrosslinked, middle of chain) + 0.005448 two disacharide linked murein units, tetrapeptide corsslinked tetrapeptide (A2pm->D-ala) (middle of chain) + 0.000673 three disacharide linked murein units (tetrapeptide crosslinked tetrapeptide (A2pm->D-ala) & tetrapeptide corsslinked tetrapeptide (A2pm->D-ala)) (middle of chain) -> 59.81 ADP + 58.8062 Phosphate + 0.7498 PPi + 59.81 H+ + Biomass | cytosol | - | - | -
2,3-Diaminopropionate ammonia-lyase | H2O + H+ + 2,3-Diaminopropionate -> 2 NH3 + Pyruvate | cytosol | 4.3.1.15 | - | -
Cystathionine L-homocysteine-lyase (deaminating) | H2O + Cystathionine <-> NH3 + Pyruvate + Homocysteine | cytosol | 4.4.1.8 | - | -
2-Acetolactate pyruvate-lyase (carboxylating) | TPP + ALCTT <-> Pyruvate + 2-Hydroxyethyl-ThPP | cytosol | 2.2.1.6 | - | -
(2S)-2-{[1-(R)-carboxyethyl]amino}pentanoate dehydrogenase (NAD+, | NADH + Pyruvate + H+ + L-Norvaline -> H2O + NAD + (2S)-2-{[1-(R)-Carboxyethyl]amino}pentanoate | cytosol | 1.5.1.28 | - | -
rxn05938 | CoA + Pyruvate + Oxidizedferredoxin -> CO2 + Acetyl-CoA + H+ + Reducedferredoxin | cytosol | 1.2.7.1 | - | -
Acetyl-CoA:citrate CoA-transferase | Acetyl-CoA + Citrate <-> Acetate + (3S)-Citryl-CoA | cytosol | 2.8.3.10 | - | -
(E)-Glutaconate CoA-transferase | Acetyl-CoA + Glutaconic acid <-> Acetate + Glutaconyl-1-CoA | cytosol | 2.8.3.12 | - | -
O-Acetylhomoserine succinate-lyase (adding cysteine) | Selenocysteine + O-Acetylhomoserine <-> Acetate + H+ + Selenocystathionine | cytosol | 2.5.1.48 | - | -
Acetate:citrate-(pro-3S)-lyase(thiol-form) ligase (AMP-forming) | ATP + Acetate + H+ + Citrate (pro-3S)-lyase (thiol form) <-> PPi + AMP + Citrate (pro-3S)-lyase (acetyl form) | cytosol | 6.2.1.22 | - | -
Selenocystathionine Lysteine-lyase (deaminating) | H2O + Selenocystathionine <-> NH3 + 2-Oxobutyrate + Selenocysteine | cytosol | 4.4.1.1 | - | -
(S)-2-Aceto-2-hydroxybutanoate pyruvate-lyase (carboxylating) | 2-Oxobutyrate + 2-Hydroxyethyl-ThPP -> TPP + 2-Aceto-2-hydroxybutanoate | cytosol | 2.2.1.6 | - | -
D-xylulose-5-phosphate:thiamin diphosphate | TPP + D-Xylulose5-phosphate <-> Glyceraldehyde3-phosphate + 2-(1,2-Dihydroxyethyl)-TPP | cytosol | 2.2.1.1, 2.2.1.3 | - | -
D-Sedoheptulose-7-phosphate:thiamin diphosphate | TPP + Sedoheptulose7-phosphate <-> ribose-5-phosphate + 2-(1,2-Dihydroxyethyl)-TPP | cytosol | 2.2.1.1 | - | -
2-oxobutanoate:ferredoxin 2-oxidoreductase (CoA-propionylating) | CoA + 2-Oxobutyrate + Oxidizedferredoxin <-> CO2 + H+ + Propionyl-CoA + Reducedferredoxin | cytosol | 1.2.7.1, 1.2.7.2 | - | -
Ferredoxin:NADP+ oxidoreductase | NADP + H+ + Reducedferredoxin <-> NADPH + Oxidizedferredoxin | cytosol | 1.18.1.2 | - | -
Reduced ferredoxin:H+ oxidoreductase | 2 Oxidizedferredoxin + H2 -> 2 H+ + 2 Reducedferredoxin | cytosol | 1.12.7.2 | - | -
2-oxoglutarate synthase (rev) | CO2 + H+ + Succinyl-CoA + Reducedferredoxin <-> CoA + 2-Oxoglutarate + Oxidizedferredoxin | cytosol | 1.2.7.3 | - | -
4-Hydroxy-L-glutamate:2-oxoglutarate aminotransferase | 2-Oxoglutarate + 4-Hydroxy-L-glutamate <-> L-Glutamate + 4-Hydroxy-2-oxoglutarate | cytosol | 2.6.1.23, 2.6.1.1 | - | -
10-Formyltetrahydrofolate:L-glutamate ligase (ADP-forming) | ATP + L-Glutamate + 10-Formyltetrahydrofolate -> ADP + Phosphate + H+ + 10-Formyl-THF-L-glutamate | cytosol | 6.3.2.12, 6.3.2.17 | - | -
10-Formyltetrahydrofolyl L-glutamate:L-glutamate gamma-ligase | ATP + L-Glutamate + 10-Formyl-THF-L-glutamate -> ADP + Phosphate + H+ + 10-Formyl-THF-polyglutamate | cytosol | 6.3.2.17 | - | -
Aromatic-amino-acid:2-oxoglutarate aminotransferase | L-Glutamate + Aromatic oxo acid -> 2-Oxoglutarate + 3 H+ + Aromatic amino acid | cytosol | 2.6.1.57 | - | -
Oxalosuccinate:NADP+ oxidoreductase (decarboxylating) | NADPH + CO2 + 2-Oxoglutarate -> NADP + 2 H+ + Oxalosuccinate | cytosol | 1.1.1.42 | - | -
rxn11732 | NADH + 2-Oxoglutarate + H+ -> NAD + 2-Hydroxyglutarate | cytosol | 1.1.1.95 | - | -
(5-Glutamyl)-peptide:amino-acid 5-glutamyltransferase | L-Glutamate + H+ + L-3-Cyanoalanine -> H2O + CO2 + gamma-Glutamyl-3-aminopropiononitrile | cytosol | 2.3.2.2 | - | -
(5-Glutamyl)-peptide:amino-acid 5-glutamyltransferase | H2O + R-S-Glutathione <-> L-Glutamate + R-S-Alanylglycine | cytosol | 2.3.2.2 | - | -
Ferredoxin:NAD oxidoreductase | NADH + Oxidizedferredoxin -> NAD + H+ + Reducedferredoxin | cytosol | 1.18.1.3 | - | -
Acetyl-CoA:maltose O-acetyltransferase | Acetyl-CoA + Maltose -> CoA + Acetyl-maltose | cytosol | 2.3.1.79 | - | -
Acyl-CoA:beta-D-galactoside 6-acetyltransferase | Acetyl-CoA + beta-D-Galactoside -> CoA + 6-Acetyl-beta-D-galactoside | cytosol | 2.3.1.18 | - | -
Acetyl-CoA:2-deoxystreptamine-antibiotic N3'-acetyltransferase | Acetyl-CoA + 2-Deoxystreptamine antibiotic -> CoA + N3'-Acetyl-2-deoxystreptamine antibiotic | cytosol | 2.3.1.81 | - | -
D-glucose O-acetyltransferase | Acetyl-CoA + D-Glucose -> CoA + 6-Acetyl-D-glucose | cytosol | 2.3.1.79 | - | -
Spermidine acetyltransferase (N8) | Acetyl-CoA + Spermidine -> CoA + H+ + N8-Acetylspermidine | cytosol | 2.3.1.57 | - | -
Spermidine acetyltransferase (spermine) | 2 Acetyl-CoA + Spermine -> 2 CoA + 2 H+ + N1,N12-Diacetylspermine | cytosol | 2.3.1.57 | - | -
Acetyl-CoA:histone acetyltransferase | Acetyl-CoA + Histone-L-lysine -> CoA + Acetylhistone | cytosol | 2.3.1.48 | - | -
acetyl-CoA:phosphinothricin N-acetyltransferase | Acetyl-CoA + Phosphinothricin <-> CoA + N-Acetylphinothricin | cytosol | 2.3.1.183 | - | -
Phosphoenolpyruvate:protein-L-histidine N-pros-phosphotransferase | Pyruvate + H+ + Protein N-pros-phosphohistidine -> Phosphoenolpyruvate + Protein histidine | cytosol | 2.7.3.9 | - | -
CTP:pyruvate O2-phosphotransferase | Phosphoenolpyruvate + CDP -> Pyruvate + CTP | cytosol | 2.7.1.40 | - | -
PDH2 | CoA + Pyruvate + FMN + H+ -> CO2 + Acetyl-CoA + FMNH2 | cytosol | 1.2.7.1 | - | -
TMDSf | 5-10-Methylenetetrahydrofolate + dUMP + FMNH2 <-> FMN + Tetrahydrofolate + dTMP | cytosol | 2.1.1.45 | - | -
4-oxalcitromalate aldolase | 4-oxalcitromalate <-> Pyruvate + Oxaloacetate | cytosol | 4.1.3.17 | - | -
rxn90004 | Pyruvate + dCTP <-> Phosphoenolpyruvate + dCDP | cytosol | 2.7.1.40 | - | -
UTP:pyruvate O2-phosphotransferase | UDP + Phosphoenolpyruvate -> Pyruvate + UTP | cytosol | 2.7.1.40 | - | -
rxn90005 | Pyruvate + TTP <-> Phosphoenolpyruvate + dTDP | cytosol | 2.7.1.40 | - | -
ITP:pyruvate O2-phosphotransferase | Phosphoenolpyruvate + IDP -> Pyruvate + ITP | cytosol | 2.7.1.40 | - | -
ITP:D-fructose-6-phosphate 1-phosphotransferase | ITP + D-fructose-6-phosphate -> IDP + D-fructose-1,6-bisphosphate | cytosol | 2.7.1.11 | - | -
adentylate kinase (ITP) | AMP + ITP <-> ADP + IDP | cytosol | 2.7.4.3 | - | -
ITP:Sedoheptulose 7-phosphate 1-phosphotransferase | ITP + Sedoheptulose7-phosphate -> IDP + Sedoheptulose 1,7-bisphosphate | cytosol | 2.7.1.11 | - | -
UTP:D-fructose-6-phosphate 1-phosphotransferase | UTP + D-fructose-6-phosphate -> UDP + D-fructose-1,6-bisphosphate | cytosol | 2.7.1.11 | - | -
UTP:Sedoheptulose 7-phosphate 1-phosphotransferase | UTP + Sedoheptulose7-phosphate -> UDP + Sedoheptulose 1,7-bisphosphate | cytosol | 2.7.1.11 | - | -
UDP-N-acetylglucosamine diphosphorylase | UTP + N-Acetyl-D-glucosamine1-phosphate <-> PPi + UDP-N-acetyl-D-galactosamine | cytosol | 2.7.7.23 | - | -
UDP-N-acetyl-D-galactosamine:D-glucuronyl-N-acetyl-1,3-beta-D- | UDP-N-acetyl-D-galactosamine + D-Glucuronyl-N-acetyl-1,3-beta-D-galactosaminylproteoglycan <-> UDP + N-Acetyl-beta-D-galactosaminyl-1,4-beta-D-glucuronyl-N-acetyl-1,3- beta-D-galactosaminylproteoglycan | cytosol | 2.4.1.175 | - | -
mevalonate kinase (utp) | UTP + Mevalonic acid -> UDP + 5-phosphomevalonate | cytosol | 2.7.1.36 | - | -
L-aspartate:NAD+ oxidoreductase (deaminating) | NADH + NH3 + Oxaloacetate + H+ -> H2O + NAD + L-Aspartate | cytosol | 1.4.1.21 | - | -
L-aspartate:NADP+ oxidoreductase (deaminating) | NADPH + NH3 + Oxaloacetate + H+ -> H2O + NADP + L-Aspartate | cytosol | 1.4.1.21 | - | -
CTP:D-fructose-6-phosphate 1-phosphotransferase | CTP + D-fructose-6-phosphate -> CDP + D-fructose-1,6-bisphosphate | cytosol | 2.7.1.11 | - | -
CTP:Sedoheptulose 7-phosphate 1-phosphotransferase | CTP + Sedoheptulose7-phosphate -> CDP + Sedoheptulose 1,7-bisphosphate | cytosol | 2.7.1.11 | - | -
CTP:N-acylneuraminate cytidylyltransferase | CTP + N-Acylneuraminate -> PPi + CMP-N-acylneuraminate | cytosol | 2.7.7.43 | - | -
CDP-diacylglycerol synthetase (n-C12:0) | CTP + 1,2-didodecanoyl-sn-glycerol 3-phosphate <-> PPi + CDP-1,2-didodecanoylglycerol | cytosol | 2.7.7.41 | - | -
Phosphatidylserine syntase (n-C12:0) | L-Serine + CDP-1,2-didodecanoylglycerol -> CMP + H+ + phosphatidylserine didodecanoyl | cytosol | 2.7.8.8 | - | -
Phosphatidylserine decarboxylase (n-C12:0) | 2 H+ + phosphatidylserine didodecanoyl <-> CO2 + phosphatidylethanolamine didodecanoyl | cytosol | 4.1.1.65 | - | -
Phospholipase A1 (phosphatidylethanolamine, n-C12:0) (periplasm) | H2O + phosphatidylethanolamine didodecanoyl -> H+ + ddca + 2-Acyl-sn-glycero-3-phosphoethanolamine dodecanoyl | cytosol | 3.1.1.32 | - | -
fatty-acid-CoA ligase (dodecanoate transport via vectoral Co-A coupling) | ATP + CoA + H+ + ddca -> PPi + AMP + Lauroyl-CoA | cytosol | 6.2.1.3 | - | -
Lysophospholipase L2 (2-acylglycerophosphoethanolamine, n-C12:0) | H2O + 2-Acyl-sn-glycero-3-phosphoethanolamine dodecanoyl -> H+ + Glycerophosphoethanolamine + ddca | cytosol | 3.1.1.5 | - | -
CDP-diacylglycerol synthetase (n-C14:0) | CTP + 1,2-ditetradecanoyl-sn-glycerol 3-phosphate <-> PPi + CDP-1,2-ditetradecanoylglycerol | cytosol | 2.7.7.41 | - | -
Phosphatidylserine syntase (n-C14:0) | L-Serine + CDP-1,2-ditetradecanoylglycerol -> CMP + H+ + phosphatidylserine ditetradecanoyl | cytosol | 2.7.8.8 | - | -
Phosphatidylserine decarboxylase (n-C14:0) | 2 H+ + phosphatidylserine ditetradecanoyl <-> CO2 + phosphatidylethanolamine ditetradecanoyl | cytosol | 4.1.1.65 | - | -
Phospholipase A1 (phosphatidylethanolamine, n-C14:0) (periplasm) | H2O + phosphatidylethanolamine ditetradecanoyl -> H+ + Myristic acid + 2-Acyl-sn-glycero-3-phosphoethanolamine tetradecanoyl | cytosol | 3.1.1.32 | - | -
Lysophospholipase L2 (2-acylglycerophosphoethanolamine, n-C14:0) | H2O + 2-Acyl-sn-glycero-3-phosphoethanolamine tetradecanoyl -> H+ + Glycerophosphoethanolamine + Myristic acid | cytosol | 3.1.1.5 | - | -
CDP-diacylglycerol synthetase (n-C14:1) | CTP + 1,2-ditetradec-7-enoyl-sn-glycerol 3-phosphate <-> PPi + CDP-1,2-ditetradec-7-enoylglycerol | cytosol | 2.7.7.41 | - | -
Phosphatidylserine syntase (n-C14:1) | L-Serine + CDP-1,2-ditetradec-7-enoylglycerol -> CMP + H+ + phosphatidylserine ditetradec-7-enoyl | cytosol | 2.7.8.8 | - | -
Phosphatidylserine decarboxylase (n-C14:1) | 2 H+ + phosphatidylserine ditetradec-7-enoyl <-> CO2 + phosphatidylethanolamine ditetradec-7-enoyl | cytosol | 4.1.1.65 | - | -
Phospholipase A1 (phosphatidylethanolamine, n-C14:1) (periplasm) | H2O + phosphatidylethanolamine ditetradec-7-enoyl -> H+ + tetradecenoate + 2-Acyl-sn-glycero-3-phosphoethanolamine tetradec-7-enoyl | cytosol | 3.1.1.32 | - | -
fatty-acid-CoA ligase (tetradecenoate transport via vectoral Co-A coupling) | ATP + CoA + H+ + tetradecenoate -> PPi + AMP + Tetradecenoyl-CoA | cytosol | 6.2.1.3 | - | -
Lysophospholipase L2 (2-acylglycerophosphoethanolamine, n-C14:1) | H2O + 2-Acyl-sn-glycero-3-phosphoethanolamine tetradec-7-enoyl -> H+ + Glycerophosphoethanolamine + tetradecenoate | cytosol | 3.1.1.5 | - | -
CDP-diacylglycerol synthetase (n-C16:0) | CTP + 1,2-dihexadecanoyl-sn-glycerol 3-phosphate <-> PPi + CDP-1,2-dihexadecanoylglycerol | cytosol | 2.7.7.41 | - | -
Phosphatidylserine syntase (n-C16:0) | L-Serine + CDP-1,2-dihexadecanoylglycerol -> CMP + H+ + phosphatidylserine dihexadecanoyl | cytosol | 2.7.8.8 | - | -
Phosphatidylserine decarboxylase (n-C16:0) | 2 H+ + phosphatidylserine dihexadecanoyl <-> CO2 + phosphatidylethanolamine dihexadecanoyl | cytosol | 4.1.1.65 | - | -
Phospholipase A1 (phosphatidylethanolamine, n-C16:0) (periplasm) | H2O + phosphatidylethanolamine dihexadecanoyl -> H+ + Palmitate + 2-Acyl-sn-glycero-3-phosphoethanolamine (n-C16:0) | cytosol | 3.1.1.32 | - | -
Lysophospholipase L2 (2-acylglycerophosphoethanolamine, n-C16:0) | H2O + 2-Acyl-sn-glycero-3-phosphoethanolamine (n-C16:0) -> H+ + Palmitate + Glycerophosphoethanolamine | cytosol | 3.1.1.5 | - | -
CDP-diacylglycerol synthetase (n-C16:1) | CTP + 1,2-dihexadec-9-enoyl-sn-glycerol 3-phosphate <-> PPi + CDP-1,2-dihexadec-9-enoylglycerol | cytosol | 2.7.7.41 | - | -
Phosphatidylserine syntase (n-C16:1) | L-Serine + CDP-1,2-dihexadec-9-enoylglycerol -> CMP + H+ + phosphatidylserine dihexadec-9-enoyl | cytosol | 2.7.8.8 | - | -
Phosphatidylserine decarboxylase (n-C16:1) | 2 H+ + phosphatidylserine dihexadec-9-enoyl <-> CO2 + phosphatidylethanolamine dihexadec-9enoyl | cytosol | 4.1.1.65 | - | -
Phospholipase A1 (phosphatidylethanolamine, n-C16:1) (periplasm) | H2O + phosphatidylethanolamine dihexadec-9enoyl -> H+ + hexadecenoate + 2-Acyl-sn-glycero-3-phosphoethanolamine hexadec-9-enoyl | cytosol | 3.1.1.32 | - | -
fatty-acid-CoA ligase (hexadecenoate transport via vectoral Co-A coupling) | ATP + CoA + H+ + hexadecenoate -> PPi + AMP + Hexadecenoyl-CoA | cytosol | 6.2.1.3 | - | -
Lysophospholipase L2 (2-acylglycerophosphoethanolamine, n-C16:1) | H2O + 2-Acyl-sn-glycero-3-phosphoethanolamine hexadec-9-enoyl -> H+ + Glycerophosphoethanolamine + hexadecenoate | cytosol | 3.1.1.5 | - | -
CDP-diacylglycerol synthetase (n-C18:0) | CTP + 1,2-dioctadecanoyl-sn-glycerol 3-phosphate <-> PPi + CDP-1,2-dioctadecanoylglycerol | cytosol | 2.7.7.41 | - | -
Phosphatidylserine syntase (n-C18:0) | L-Serine + CDP-1,2-dioctadecanoylglycerol -> CMP + H+ + phosphatidylserine dioctadecanoyl | cytosol | 2.7.8.8 | - | -
Phosphatidylserine decarboxylase (n-C18:0) | 2 H+ + phosphatidylserine dioctadecanoyl <-> CO2 + phosphatidylethanolamine dioctadecanoyl | cytosol | 4.1.1.65 | - | -
Phospholipase A1 (phosphatidylethanolamine, n-C18:0) (periplasm) | H2O + phosphatidylethanolamine dioctadecanoyl -> H+ + ocdca + 2-Acyl-sn-glycero-3-phosphoethanolamine (n-C18:0) | cytosol | 3.1.1.32 | - | -
fatty-acid-CoA ligase (octadecanoate transport via vectoral Co-A coupling) | ATP + CoA + H+ + ocdca -> PPi + AMP + strcoa | cytosol | 6.2.1.3 | - | -
G3POA_BS | Glycerol-3-phosphate + 0.1 Palmitoyl-CoA + 0.03 strcoa + 0.03 Myristoyl-CoA + 0.07 fa11coa + 0.17 fa12coa + 0.01 fa1coa + 0.2 fa3coa + 0.34 fa4coa + 0.05 fa6coa <-> CoA + 0.01 1ag3p_BS | cytosol | 2.3.1.15 | - | -
glycerol-3-phosphate O-acyltransferase | Glycerol-3-phosphate + 0.1 Palmitoyl-CoA + 0.03 strcoa + 0.03 Myristoyl-CoA + 0.07 Iso-C17:0 CoA + 0.17 Anteiso-C17:0 CoA + 0.01 Iso-C14:0 CoA + 0.2 Iso-C15:0 CoA + 0.34 Anteiso-C15:0 CoA + 0.05 Iso-C16:0 CoA <-> CoA + 0.01 1ag3p_BS | cytosol | 2.3.1.15 | - | -
stearoyl-1-acylglycerol-3-phosphate O-acyltransferase | strcoa + 1-octadecanoyl-sn-glycerol 3-phosphate -> CoA + 1,2-dioctadecanoyl-sn-glycerol 3-phosphate | cytosol | 2.3.1.51 | - | -
Phospholipase A1 (phosphatidate, n-C18:0) (periplasm) | H2O + 1,2-dioctadecanoyl-sn-glycerol 3-phosphate -> H+ + ocdca + 2-octadecanoyl-sn-glycerol 3-phosphate | cytosol | 3.1.1.32 | - | -
Lysophospholipase L2 (2-acylglycerophosphotidate, n-C18:0) | H2O + 2-octadecanoyl-sn-glycerol 3-phosphate -> H+ + Glycerol-3-phosphate + ocdca | cytosol | 3.1.1.5 | - | -
glycerol-3-phosphate acyltransferase (C12:0) | Glycerol-3-phosphate + Dodecanoyl-ACP -> ACP + 1-dodecanoyl-sn-glycerol 3-phosphate | cytosol | 2.3.1.15 | - | -
tetradecanoyl-ACP:[acyl-carrier-protein] transferase | CoA + Myristoyl-ACP <-> Myristoyl-CoA + ACP | cytosol | 2.3.1.1 | - | -
myristoyl-glycerol-3-phosphate O-acyltransferase | Glycerol-3-phosphate + Myristoyl-CoA -> CoA + 1-tetradecanoyl-sn-glycerol 3-phosphate | cytosol | 2.3.1.15 | - | -
1-tetradecanoyl-sn-glycerol 3-phosphate O-acyltransferase (n-C14:0) | Myristoyl-ACP + 1-tetradecanoyl-sn-glycerol 3-phosphate -> ACP + 1,2-ditetradecanoyl-sn-glycerol 3-phosphate | cytosol | 2.3.1.51 | - | -
1-tetradec-7-enoyl-sn-glycerol 3-phosphate O-acyltransferase (n-C14:1) | Tetradecenoyl-ACP + 1-tetradec-7-enoyl-sn-glycerol 3-phosphate <-> ACP + 1,2-ditetradec-7-enoyl-sn-glycerol 3-phosphate | cytosol | 2.3.1.51 | - | -
1-octadec-7-enoyl-sn-glycerol 3-phosphate O-acyltransferase (n-C18:1) | Octadecenoyl-ACP + 1-octadec-11-enoyl-sn-glycerol 3-phosphate <-> ACP + 1,2-dioctadec-11-enoyl-sn-glycerol 3-phosphate | cytosol | 2.3.1.51 | - | -
glycerol-3-phosphate acyltransferase (C14:1) | Glycerol-3-phosphate + Tetradecenoyl-ACP <-> ACP + 1-tetradec-7-enoyl-sn-glycerol 3-phosphate | cytosol | 2.3.1.15 | - | -
glycerol-3-phosphate acyltransferase (C18:1) | Glycerol-3-phosphate + Octadecenoyl-ACP <-> ACP + 1-octadec-11-enoyl-sn-glycerol 3-phosphate | cytosol | 2.3.1.15 | - | -
Lysophospholipase L1 (2-acylglycerophosphotidate, n-C18:1) (periplasm) | H2O + 1-octadec-11-enoyl-sn-glycerol 3-phosphate -> H+ + Glycerol-3-phosphate + octadecenoate | cytosol | 3.1.1.5 | - | -
glycerol-3-phosphate acyltransferase (C14:0) | Glycerol-3-phosphate + Myristoyl-ACP -> ACP + 1-tetradecanoyl-sn-glycerol 3-phosphate | cytosol | 2.3.1.15 | - | -
Lysophospholipase L1 (2-acylglycerophosphotidate, n-C14:0) (periplasm) | H2O + 1-tetradecanoyl-sn-glycerol 3-phosphate -> H+ + Glycerol-3-phosphate + Myristic acid | cytosol | 3.1.1.5 | - | -
glycerol-3-phosphate acyltransferase (C16:0) | Glycerol-3-phosphate + Palmitoyl-ACP -> ACP + 1-hexadecanoyl-sn-glycerol 3-phosphate | cytosol | 2.3.1.15 | - | -
1-hexadecanoyl-sn-glycerol 3-phosphate O-acyltransferase (n-C16:0) | Palmitoyl-ACP + 1-hexadecanoyl-sn-glycerol 3-phosphate -> ACP + 1,2-dihexadecanoyl-sn-glycerol 3-phosphate | cytosol | 2.3.1.51 | - | -
Phospholipase A1 (phosphatidate, n-C16:0) (periplasm) | H2O + 1,2-dihexadecanoyl-sn-glycerol 3-phosphate -> H+ + Palmitate + 2-hexadecanoyl-sn-glycerol 3-phosphate | cytosol | 3.1.1.32 | - | -
Lysophospholipase L2 (2-acylglycerophosphotidate, n-C16:0) | H2O + 2-hexadecanoyl-sn-glycerol 3-phosphate -> H+ + Glycerol-3-phosphate + Palmitate | cytosol | 3.1.1.5 | - | -
glycerol-3-phosphate acyltransferase (C16:1) | Glycerol-3-phosphate + Hexadecenoyl-ACP -> ACP + 1-hexadec-9-enoyl-sn-glycerol 3-phosphate | cytosol | 2.3.1.15 | - | -
1-hexadec-7-enoyl-sn-glycerol 3-phosphate O-acyltransferase (n-C16:1) | Hexadecenoyl-ACP + 1-hexadec-9-enoyl-sn-glycerol 3-phosphate -> ACP + 1,2-dihexadec-9-enoyl-sn-glycerol 3-phosphate | cytosol | 2.3.1.51 | - | -
Phospholipase A1 (phosphatidate, n-C16:1) (periplasm) | H2O + 1,2-dihexadec-9-enoyl-sn-glycerol 3-phosphate -> H+ + hexadecenoate + 2-hexadec-9-enoyl-sn-glycerol 3-phosphate | cytosol | 3.1.1.32 | - | -
Lysophospholipase L2 (2-acylglycerophosphotidate, n-C16:1) | H2O + 2-hexadec-9-enoyl-sn-glycerol 3-phosphate -> H+ + Glycerol-3-phosphate + hexadecenoate | cytosol | 3.1.1.5 | - | -
glycerol-3-phosphate acyltransferase (C18:0) | Glycerol-3-phosphate + Octadecanoyl-ACP -> ACP + 1-octadecanoyl-sn-glycerol 3-phosphate | cytosol | 2.3.1.15 | - | -
1-octadecanoyl-sn-glycerol 3-phosphate O-acyltransferase (n-C18:0) | Octadecanoyl-ACP + 1-octadecanoyl-sn-glycerol 3-phosphate -> ACP + 1,2-dioctadecanoyl-sn-glycerol 3-phosphate | cytosol | 2.3.1.51 | - | -
Lysophospholipase L1 (2-acylglycerophosphotidate, n-C18:0) (periplasm) | H2O + 1-octadecanoyl-sn-glycerol 3-phosphate -> H+ + Glycerol-3-phosphate + ocdca | cytosol | 3.1.1.5 | - | -
palmitoyl-glycerol-3-phosphate O-acyltransferase | Glycerol-3-phosphate + Palmitoyl-CoA -> CoA + 1-hexadecanoyl-sn-glycerol 3-phosphate | cytosol | 2.3.1.15 | - | -
Lysophospholipase L1 (2-acylglycerophosphotidate, n-C16:0) (periplasm) | H2O + 1-hexadecanoyl-sn-glycerol 3-phosphate -> H+ + Glycerol-3-phosphate + Palmitate | cytosol | 3.1.1.5 | - | -
isoheptadecanoyl-glycerol-3-phosphate O-acyltransferase | Glycerol-3-phosphate + fa11coa -> CoA + 1-isoheptadecanoyl-sn-glycerol 3-phosphate | cytosol | 2.3.1.15 | - | -
isoheptadecanoyl-1-acylglycerol-3-phosphate O-acyltransferase | fa11coa + 1-isoheptadecanoyl-sn-glycerol 3-phosphate -> CoA + 1,2-diisoheptadecanoyl-sn-glycerol 3-phosphate | cytosol | 2.3.1.51 | - | -
isoheptadecanoyl-phosphatidate cytidylyltransferase | CTP + 1,2-diisoheptadecanoyl-sn-glycerol 3-phosphate <-> PPi + CDP-1,2-diisoheptadecanoylglycerol | cytosol | 2.7.7.41 | - | -
isoheptadecanoyl-CDPdiacylglycerol-serine O-phosphatidyltransferase | L-Serine + CDP-1,2-diisoheptadecanoylglycerol -> CMP + H+ + Diisoheptadecanoylphosphatidylserine | cytosol | 2.7.8.8 | - | -
anteisoheptadecanoyl-glycerol-3-phosphate O-acyltransferase | Glycerol-3-phosphate + fa12coa -> CoA + 1-anteisoheptadecanoyl-sn-glycerol 3-phosphate | cytosol | 2.3.1.15 | - | -
anteisoheptadecanoyl-1-acylglycerol-3-phosphate O-acyltransferase | fa12coa + 1-anteisoheptadecanoyl-sn-glycerol 3-phosphate -> CoA + 1,2-dianteisoheptadecanoyl-sn-glycerol 3-phosphate | cytosol | 2.3.1.51 | - | -
anteisoheptadecanoyl-phosphatidate cytidylyltransferase | CTP + 1,2-dianteisoheptadecanoyl-sn-glycerol 3-phosphate <-> PPi + CDP-1,2-dianteisoheptadecanoylglycerol | cytosol | 2.7.7.41 | - | -
anteisoheptadecanoyl-CDPdiacylglycerol-serine O-phosphatidyltransferase | L-Serine + CDP-1,2-dianteisoheptadecanoylglycerol -> CMP + H+ + Dianteisoheptadecanoylphosphatidylserine | cytosol | 2.7.8.8 | - | -
isotetradecanoyl-glycerol-3-phosphate O-acyltransferase | Glycerol-3-phosphate + fa1coa -> CoA + 1-isotetradecanoyl-sn-glycerol 3-phosphate | cytosol | 2.3.1.15 | - | -
isotetradecanoyl-1-acylglycerol-3-phosphate O-acyltransferase | fa1coa + 1-isotetradecanoyl-sn-glycerol 3-phosphate -> CoA + 1,2-diisotetradecanoyl-sn-glycerol 3-phosphate | cytosol | 2.3.1.51 | - | -
isotetradecanoyl-phosphatidate cytidylyltransferase | CTP + 1,2-diisotetradecanoyl-sn-glycerol 3-phosphate <-> PPi + CDP-1,2-diisotetradecanoylglycerol | cytosol | 2.7.7.41 | - | -
isotetradecanoyl-CDPdiacylglycerol-serine O-phosphatidyltransferase | L-Serine + CDP-1,2-diisotetradecanoylglycerol -> CMP + H+ + Diisotetradecanoylphosphatidylserine | cytosol | 2.7.8.8 | - | -
isopentadecanoyl-glycerol-3-phosphate O-acyltransferase | Glycerol-3-phosphate + fa3coa -> CoA + 1-isopentadecanoyl-sn-glycerol 3-phosphate | cytosol | 2.3.1.15 | - | -
isopentadecanoyl-1-acylglycerol-3-phosphate O-acyltransferase | fa3coa + 1-isopentadecanoyl-sn-glycerol 3-phosphate -> CoA + 1,2-diisopentadecanoyl-sn-glycerol 3-phosphate | cytosol | 2.3.1.51 | - | -
isopentadecanoyl-phosphatidate cytidylyltransferase | CTP + 1,2-diisopentadecanoyl-sn-glycerol 3-phosphate <-> PPi + CDP-1,2-diisopentadecanoylglycerol | cytosol | 2.7.7.41 | - | -
isopentadecanoyl-CDPdiacylglycerol-serine O-phosphatidyltransferase | L-Serine + CDP-1,2-diisopentadecanoylglycerol -> CMP + H+ + Diisopentadecanoylphosphatidylserine | cytosol | 2.7.8.8 | - | -
anteisopentadecanoyl-glycerol-3-phosphate O-acyltransferase | Glycerol-3-phosphate + fa4coa -> CoA + 1-anteisopentadecanoyl-sn-glycerol 3-phosphate | cytosol | 2.3.1.15 | - | -
anteisopentadecanoyl-1-acylglycerol-3-phosphate O-acyltransferase | fa4coa + 1-anteisopentadecanoyl-sn-glycerol 3-phosphate -> CoA + 1,2-dianteisopentadecanoyl-sn-glycerol 3-phosphate | cytosol | 2.3.1.51 | - | -
anteisopentadecanoyl-phosphatidate cytidylyltransferase | CTP + 1,2-dianteisopentadecanoyl-sn-glycerol 3-phosphate <-> PPi + CDP-1,2-dianteisopentadecanoylglycerol | cytosol | 2.7.7.41 | - | -
anteisopentadecanoyl-CDPdiacylglycerol-serine O-phosphatidyltransferase | L-Serine + CDP-1,2-dianteisopentadecanoylglycerol -> CMP + H+ + Dianteisopentadecanoylphosphatidylserine | cytosol | 2.7.8.8 | - | -
isohexadecanoyl-glycerol-3-phosphate O-acyltransferase | Glycerol-3-phosphate + fa6coa -> CoA + 1-isohexadecanoyl-sn-glycerol 3-phosphate | cytosol | 2.3.1.15 | - | -
isohexadecanoyl-1-acylglycerol-3-phosphate O-acyltransferase | fa6coa + 1-isohexadecanoyl-sn-glycerol 3-phosphate -> CoA + 1,2-diisohexadecanoyl-sn-glycerol 3-phosphate | cytosol | 2.3.1.51 | - | -
isohexadecanoyl-phosphatidate cytidylyltransferase | CTP + 1,2-diisohexadecanoyl-sn-glycerol 3-phosphate <-> PPi + CDP-1,2-diisohexadecanoylglycerol | cytosol | 2.7.7.41 | - | -
isohexadecanoyl-CDPdiacylglycerol-serine O-phosphatidyltransferase | L-Serine + CDP-1,2-diisohexadecanoylglycerol -> CMP + H+ + Diisohexadecanoylphosphatidylserine | cytosol | 2.7.8.8 | - | -
palmitoyl-1-acylglycerol-3-phosphate O-acyltransferase | Palmitoyl-CoA + 1-hexadecanoyl-sn-glycerol 3-phosphate -> CoA + 1,2-dihexadecanoyl-sn-glycerol 3-phosphate | cytosol | 2.3.1.51 | - | -
Lysophospholipase L1 (2-acylglycerophosphotidate, n-C16:1) (periplasm) | H2O + 1-hexadec-9-enoyl-sn-glycerol 3-phosphate -> H+ + Glycerol-3-phosphate + hexadecenoate | cytosol | 3.1.1.5 | - | -
myristoyl-1-acylglycerol-3-phosphate O-acyltransferase | Myristoyl-CoA + 1-tetradecanoyl-sn-glycerol 3-phosphate -> CoA + 1,2-ditetradecanoyl-sn-glycerol 3-phosphate | cytosol | 2.3.1.51 | - | -